Reactions with no subsystem in an organism or community that the file does not name (part 1 of 3)
Subsystem of Model Exported from COBRA Toolbox (emilpaulitz/PCM), a genome-scale metabolic model of an organism or community that the file does not name. It holds 679 reactions and 528 genes.

- prot_pool → prot_A0A1I9LMN9 in the chloroplast. usage_prot_A0A1I9LMN9, encoded by At3g55870.
- prot_pool → prot_B5X4Z4 in the chloroplast. usage_prot_B5X4Z4, encoded by At4g37670.
- prot_pool → prot_B9DFU2 in the chloroplast. usage_prot_B9DFU2, encoded by At2g26170.
- prot_pool → prot_B9DHD3 in the chloroplast. usage_prot_B9DHD3, encoded by At5g10330.
- prot_pool → prot_F4I907 in the chloroplast. usage_prot_F4I907, encoded by At1g17650.
- prot_pool → prot_F4IPY2 in the chloroplast. usage_prot_F4IPY2, encoded by At2g31170.
- prot_pool → prot_F4JHA2 in the chloroplast. usage_prot_F4JHA2, encoded by At4g02260.
- prot_pool → prot_F4JJT9 in the chloroplast. usage_prot_F4JJT9, encoded by At4g33760.
- prot_pool → prot_F4KE63 in the chloroplast. usage_prot_F4KE63, encoded by At5g16715.
- prot_pool → prot_G00002 in the chloroplast. usage_prot_G00002, encoded by ATJea_1G38420.
- prot_pool → prot_G00003 in the chloroplast. usage_prot_G00003, encoded by ATJea_1G24780.
- prot_pool → prot_G00011 in the chloroplast. usage_prot_G00011, encoded by ATJea_1G27170.
- prot_pool → prot_G00024 in the chloroplast. usage_prot_G00024, encoded by ATJea_1G62370.
- prot_pool → prot_G00027 in the chloroplast. usage_prot_G00027, encoded by ATJea_1G60260.
- prot_pool → prot_G00030 in the chloroplast. usage_prot_G00030, encoded by ATJea_1G66380.
- prot_pool → prot_G00033 in the chloroplast. usage_prot_G00033, encoded by ATJea_1G14490.
- prot_pool → prot_G00035 in the chloroplast. usage_prot_G00035, encoded by ATJea_1G50290.
- prot_pool → prot_G00037 in the chloroplast. usage_prot_G00037, encoded by ATJea_1G56920.
- prot_pool → prot_G00048 in the chloroplast. usage_prot_G00048, encoded by ATJea_1G18220.
- prot_pool → prot_G00054 in the chloroplast. usage_prot_G00054, encoded by ATJea_1G44780.
- prot_pool → prot_G00063 in the chloroplast. usage_prot_G00063, encoded by ATJea_1G55070.
- prot_pool → prot_G00065 in the chloroplast. usage_prot_G00065, encoded by ATJea_1G64350.
- prot_pool → prot_G00067 in the chloroplast. usage_prot_G00067, encoded by ATJea_1G25070.
- prot_pool → prot_G00068 in the chloroplast. usage_prot_G00068, encoded by ATJea_1G30800.
- prot_pool → prot_G00072 in the chloroplast. usage_prot_G00072, encoded by ATJea_1G52390.
- prot_pool → prot_G00073 in the chloroplast. usage_prot_G00073, encoded by ATJea_1G36190.
- prot_pool → prot_G00075 in the chloroplast. usage_prot_G00075, encoded by ATJea_1G42670.
- prot_pool → prot_G00081 in the chloroplast. usage_prot_G00081, encoded by ATJea_1G63330.
- prot_pool → prot_G00090 in the chloroplast. usage_prot_G00090, encoded by ATJea_1G71190.
- prot_pool → prot_G00093 in the chloroplast. usage_prot_G00093, encoded by ATJea_1G17350.
- prot_pool → prot_G00096 in the chloroplast. usage_prot_G00096, encoded by ATJea_1G33070.
- prot_pool → prot_G00109 in the chloroplast. usage_prot_G00109, encoded by ATJea_1G65200.
- prot_pool → prot_G00114 in the chloroplast. usage_prot_G00114, encoded by ATJea_1G37890.
- prot_pool → prot_G00115 in the chloroplast. usage_prot_G00115, encoded by ATJea_1G59840.
- prot_pool → prot_G00119 in the chloroplast. usage_prot_G00119, encoded by ATJea_1G17210.
- prot_pool → prot_G00127 in the chloroplast. usage_prot_G00127, encoded by ATJea_1G22950.
- prot_pool → prot_G00132 in the chloroplast. usage_prot_G00132, encoded by ATJea_1G24510.
- prot_pool → prot_G00134 in the chloroplast. usage_prot_G00134, encoded by ATJea_1G17360.
- prot_pool → prot_G00135 in the chloroplast. usage_prot_G00135, encoded by ATJea_1G37880.
- prot_pool → prot_G00136 in the chloroplast. usage_prot_G00136, encoded by ATJea_1G72680.
- prot_pool → prot_G00143 in the chloroplast. usage_prot_G00143, encoded by ATJea_1G72500.
- prot_pool → prot_G00147 in the chloroplast. usage_prot_G00147, encoded by ATJea_1G28350.
- prot_pool → prot_G00151 in the chloroplast. usage_prot_G00151, encoded by ATJea_1G15570.
- prot_pool → prot_G00158 in the chloroplast. usage_prot_G00158, encoded by ATJea_1G21800.
- prot_pool → prot_G00159 in the chloroplast. usage_prot_G00159, encoded by ATJea_1G42650.
- prot_pool → prot_G00166 in the chloroplast. usage_prot_G00166, encoded by ATJea_1G38690.
- prot_pool → prot_G00167 in the chloroplast. usage_prot_G00167, encoded by ATJea_1G50830.
- prot_pool → prot_G00177 in the chloroplast. usage_prot_G00177, encoded by ATJea_1G67210.
- prot_pool → prot_G00188 in the chloroplast. usage_prot_G00188, encoded by ATJea_1G67630.
- prot_pool → prot_G00194 in the chloroplast. usage_prot_G00194, encoded by ATJea_1G25900.
- prot_pool → prot_G00199 in the chloroplast. usage_prot_G00199, encoded by ATJea_1G71640.
- prot_pool → prot_G00202 in the chloroplast. usage_prot_G00202, encoded by ATJea_1G38890.
- prot_pool → prot_G00205 in the chloroplast. usage_prot_G00205, encoded by ATJea_1G62450.
- prot_pool → prot_G00208 in the chloroplast. usage_prot_G00208, encoded by ATJea_1G66370.
- prot_pool → prot_G00212 in the chloroplast. usage_prot_G00212, encoded by ATJea_1G38550.
- prot_pool → prot_G00214 in the chloroplast. usage_prot_G00214, encoded by ATJea_1G18680.
- prot_pool → prot_G00216 in the chloroplast. usage_prot_G00216, encoded by ATJea_1G40600.
- prot_pool → prot_G00218 in the chloroplast. usage_prot_G00218, encoded by ATJea_1G18620.
- prot_pool → prot_G00223 in the chloroplast. usage_prot_G00223, encoded by ATJea_1G30010.
- prot_pool → prot_G00224 in the chloroplast. usage_prot_G00224, encoded by ATJea_1G41980.
- prot_pool → prot_G00227 in the chloroplast. usage_prot_G00227, encoded by ATJea_1G58280.
- prot_pool → prot_G00230 in the chloroplast. usage_prot_G00230, encoded by ATJea_1G27400.
- prot_pool → prot_G00241 in the chloroplast. usage_prot_G00241, encoded by ATJea_1G36830.
- Pyruvate + H+, proton + (R)-N6-lipoyl-L-lysyl-[protein] + 0.0211077 prot_G00241 → (R)-N6-(S8-acetyldihydrolipoyl)-L-lysine residue + CO2, carbon dioxide in the chloroplast. pyruvate:[dihydrolipoyllysine-residue acetyltransferase]-lipoyllysine 2-oxidoreductase (decarboxylating, acceptor-acetylating) (EC 1.2.4.1), encoded by ATJea_1G36830.
- NADPH + CO2, carbon dioxide + 0.448082 prot_standard → NADP+ + Formate in the chloroplast. formate:NADP+ oxidoreductase (reversible) (EC 1.17.1.10), no gene assigned. Evidence and GPR from Uniprot or BRENDA
- NADP+ + Formate + 0.448082 prot_standard → NADPH + CO2, carbon dioxide in the chloroplast. formate:NADP+ oxidoreductase (EC 1.17.1.10), no gene assigned. Evidence and GPR from Uniprot or BRENDA
- prot_pool → prot_G00249 in the chloroplast. usage_prot_G00249, encoded by ATJea_1G37050.
- prot_pool → prot_G00254 in the chloroplast. usage_prot_G00254, encoded by ATJea_1G39300.
- prot_pool → prot_G00255 in the chloroplast. usage_prot_G00255, encoded by ATJea_1G60440.
- prot_pool → prot_G00279 in the chloroplast. usage_prot_G00279, encoded by ATJea_1G17090.
- prot_pool → prot_G00284 in the chloroplast. usage_prot_G00284, encoded by ATJea_1G37980.
- prot_pool → prot_G00286 in the chloroplast. usage_prot_G00286, encoded by ATJea_1G64940.
- prot_pool → prot_G00289 in the chloroplast. usage_prot_G00289, encoded by ATJea_1G72720.
- prot_pool → prot_G00296 in the chloroplast. usage_prot_G00296, encoded by ATJea_1G50900.
- prot_pool → prot_G00298 in the chloroplast. usage_prot_G00298, encoded by ATJea_1G55550.
- prot_pool → prot_G00299 in the chloroplast. usage_prot_G00299, encoded by ATJea_1G38950.
- Phosphoenolpyruvate + H+, proton + Guanosine diphosphate + 0.00453322 prot_G00299 + 0.00474052 prot_G00788 → Pyruvate + Guanosine triphosphate in the chloroplast. GTP:pyruvate 2-O-phosphotransferase (EC 2.7.1.40), encoded by ATJea_1G38950 and ATJea_3G32150.
- Pyruvate + D-Glutamate + 0.0335498 prot_Q8L493 → alpha-Ketoglutarate, 2-Oxoglutarate + H+, proton + D-Alanine in the chloroplast. D-alanine:2-oxoglutarate aminotransferase (reversible) (EC 2.6.1.21), encoded by At5g57850. Imported from aragem model, gpr from Uniprot
- alpha-Ketoglutarate, 2-Oxoglutarate + H+, proton + D-Alanine + 0.0335498 prot_Q8L493 → Pyruvate + D-Glutamate in the chloroplast. D-alanine:2-oxoglutarate aminotransferase (EC 2.6.1.21), encoded by At5g57850. Imported from aragem model, gpr from Uniprot
- Pyruvate + H+, proton + (R)-N6-lipoyl-L-lysyl-[protein] + 0.0225383 prot_G00413 → (R)-N6-(S8-acetyldihydrolipoyl)-L-lysine residue + CO2, carbon dioxide in the chloroplast. pyruvate:[dihydrolipoyllysine-residue acetyltransferase]-lipoyllysine 2-oxidoreductase (decarboxylating, acceptor-acetylating) (EC 1.2.4.1), encoded by ATJea_1G10090.
- Pyruvate + H+, proton + (R)-N6-lipoyl-L-lysyl-[protein] + 0.0209608 prot_G00547 → (R)-N6-(S8-acetyldihydrolipoyl)-L-lysine residue + CO2, carbon dioxide in the chloroplast. pyruvate:[dihydrolipoyllysine-residue acetyltransferase]-lipoyllysine 2-oxidoreductase (decarboxylating, acceptor-acetylating) (EC 1.2.4.1), encoded by ATJea_2G33660.
- Pyruvate + 2-(alpha-Hydroxyethyl)thiamine diphosphate + 1.04377 prot_G00663 → ThPP, Thiamine pyrophosphate + 2-Acetolactate in the chloroplast. 2-Acetolactate pyruvate-lyase (carboxylating) (reversible) (EC 2.2.1.6), encoded by ATJea_3G44230.
- ThPP, Thiamine pyrophosphate + 2-Acetolactate + 1.13234 prot_G00663 → Pyruvate + 2-(alpha-Hydroxyethyl)thiamine diphosphate in the chloroplast. 2-Acetolactate pyruvate-lyase (carboxylating) (EC 2.2.1.6), encoded by ATJea_3G44230.
- H+, proton + 2-Oxobutanoate + 2-(alpha-Hydroxyethyl)thiamine diphosphate + 5.09234 prot_G00663 → ThPP, Thiamine pyrophosphate + (S)-2-Aceto-2-hydroxybutanoate in the chloroplast. (S)-2-Aceto-2-hydroxybutanoate pyruvate-lyase (carboxylating) (EC 2.2.1.6), encoded by ATJea_3G44230.
- ThPP, Thiamine pyrophosphate + (S)-2-Aceto-2-hydroxybutanoate + 1.13234 prot_G00663 → H+, proton + 2-Oxobutanoate + 2-(alpha-Hydroxyethyl)thiamine diphosphate in the chloroplast. (S)-2-Aceto-2-hydroxybutanoate pyruvate-lyase (carboxylating) (reversible) (EC 2.2.1.6), encoded by ATJea_3G44230.
- H2O, water + NADH + 2 H+, proton + 0.448082 prot_standard → (6S)-6beta-Hydroxy-1,4,5,6-tetrahydronicotinamide-adenine dinucleotide in the chloroplast. spontaneous NADH damaging; MNXR117736, no gene assigned.
- NADH + H+, proton + Glutathione disulfide + 0.28052 prot_G00778 → 2 Glutathione + NAD+ in the chloroplast. glutathione:NAD+ oxidoreductase (reversible) (EC 1.8.1.7), encoded by ATJea_3G50090.
- 2 Glutathione + NAD+ + 0.261826 prot_G00778 → NADH + H+, proton + Glutathione disulfide in the chloroplast. glutathione:NAD+ oxidoreductase (EC 1.8.1.7), encoded by ATJea_3G50090.
- Glutamate + H+, proton + 0.448082 prot_standard → D-Glutamate in the chloroplast. glutamate racemase (EC 5.1.1.3), no gene assigned. Evidence exists only for production of D-glutamate, so there must be some way to get rid of it
- D-Glutamate + 0.448082 prot_standard → Glutamate + H+, proton in the chloroplast. glutamate racemase (reversible) (EC 5.1.1.3), no gene assigned. Evidence exists only for production of D-glutamate, so there must be some way to get rid of it
- Phosphoenolpyruvate + H+, proton + Guanosine diphosphate + 0.00474052 prot_G00788 + 0.00459929 prot_G01337 → Pyruvate + Guanosine triphosphate in the chloroplast. GTP:pyruvate 2-O-phosphotransferase (EC 2.7.1.40), encoded by ATJea_3G32150 and ATJea_5G51780.
- Phosphoenolpyruvate + H+, proton + CDP + 0.00453322 prot_G00299 + 0.00474052 prot_G00788 → Pyruvate + Cytidine triphosphate in the chloroplast. CTP:pyruvate 2-O-phosphotransferase (EC 2.7.1.40), encoded by ATJea_1G38950 and ATJea_3G32150.
- H+, proton + D-Fructose 6-phosphate + Cytidine triphosphate + 0.446301 prot_G00490 → CDP + Fructose 1,6-bisphosphate in the chloroplast. CTP:D-fructose-6-phosphate 1-phosphotransferase (EC 2.7.1.11), encoded by ATJea_2G22150.
- Phosphoenolpyruvate + H+, proton + CDP + 0.00474052 prot_G00788 + 0.00459929 prot_G01337 → Pyruvate + Cytidine triphosphate in the chloroplast. CTP:pyruvate 2-O-phosphotransferase (EC 2.7.1.40), encoded by ATJea_3G32150 and ATJea_5G51780.
- H+, proton + D-Fructose 6-phosphate + Cytidine triphosphate + 0.226435 prot_G01333 → CDP + Fructose 1,6-bisphosphate in the chloroplast. CTP:D-fructose-6-phosphate 1-phosphotransferase (EC 2.7.1.11), encoded by ATJea_5G60350.
- Uridine diphosphate + Phosphoenolpyruvate + H+, proton + 0.00453322 prot_G00299 + 0.00474052 prot_G00788 → Pyruvate + Uridine triphosphate in the chloroplast. UTP:pyruvate 2-O-phosphotransferase (EC 2.7.1.40), encoded by ATJea_1G38950 and ATJea_3G32150.
- Uridine triphosphate + H+, proton + D-Fructose 6-phosphate + 0.446301 prot_G00490 → Uridine diphosphate + Fructose 1,6-bisphosphate in the chloroplast. UTP:D-fructose-6-phosphate 1-phosphotransferase (EC 2.7.1.11), encoded by ATJea_2G22150.
- Uridine diphosphate + Phosphoenolpyruvate + H+, proton + 0.00474052 prot_G00788 + 0.00459929 prot_G01337 → Pyruvate + Uridine triphosphate in the chloroplast. UTP:pyruvate 2-O-phosphotransferase (EC 2.7.1.40), encoded by ATJea_3G32150 and ATJea_5G51780.
- Uridine triphosphate + H+, proton + D-Fructose 6-phosphate + 0.226435 prot_G01333 → Uridine diphosphate + Fructose 1,6-bisphosphate in the chloroplast. UTP:D-fructose-6-phosphate 1-phosphotransferase (EC 2.7.1.11), encoded by ATJea_5G60350.
- Phosphoenolpyruvate + 2 H+, proton + IDP + 0.00453322 prot_G00299 + 0.00474052 prot_G00788 → Pyruvate + ITP in the chloroplast. ITP:pyruvate 2-O-phosphotransferase (EC 2.7.1.40), encoded by ATJea_1G38950 and ATJea_3G32150.
- ITP + D-Fructose 6-phosphate + 0.446301 prot_G00490 → IDP + Fructose 1,6-bisphosphate in the chloroplast. ITP:D-fructose-6-phosphate 1-phosphotransferase (EC 2.7.1.11), encoded by ATJea_2G22150.
- Phosphoenolpyruvate + 2 H+, proton + IDP + 0.00474052 prot_G00788 + 0.00459929 prot_G01337 → Pyruvate + ITP in the chloroplast. ITP:pyruvate 2-O-phosphotransferase (EC 2.7.1.40), encoded by ATJea_3G32150 and ATJea_5G51780.
- ITP + D-Fructose 6-phosphate + 0.226435 prot_G01333 → IDP + Fructose 1,6-bisphosphate in the chloroplast. ITP:D-fructose-6-phosphate 1-phosphotransferase (EC 2.7.1.11), encoded by ATJea_5G60350.
- Adenosine 5-diphosphate + 3 H+, proton + D-Ribose 5-phosphate + 0.448082 prot_standard → Orthophosphate + ADP-ribose in the chloroplast. ADP:D-ribose-5-phosphate adenylyltransferase (EC 2.7.7.35), no gene assigned. Evidence and GPR from Uniprot or BRENDA
- Phosphoenolpyruvate + H+, proton + dADP + 0.00453322 prot_G00299 + 0.00474052 prot_G00788 → Pyruvate + dATP in the chloroplast. dATP:pyruvate 2-O-phosphotransferase (EC 2.7.1.40), encoded by ATJea_1G38950 and ATJea_3G32150.
- Phosphoenolpyruvate + H+, proton + dADP + 0.00474052 prot_G00788 + 0.00459929 prot_G01337 → Pyruvate + dATP in the chloroplast. dATP:pyruvate 2-O-phosphotransferase (EC 2.7.1.40), encoded by ATJea_3G32150 and ATJea_5G51780.
- Glutamine + H+, proton + Phenylpyruvate + 0.448082 prot_standard → 2-Oxoglutaramate + Phenylalanine in the chloroplast. L-glutamine:phenylpyruvate aminotransferase (EC 2.6.1.64), no gene assigned. Evidence and GPR from Uniprot or BRENDA
- 2-Oxoglutaramate + Phenylalanine + 0.448082 prot_standard → Glutamine + H+, proton + Phenylpyruvate in the chloroplast. L-glutamine:phenylpyruvate aminotransferase (reversible) (EC 2.6.1.64), no gene assigned. Evidence and GPR from Uniprot or BRENDA
- H+, proton + 10-Formyltetrahydrofolate + 0.0656737 prot_G01020 → H2O, water + 5,10-Methenyltetrahydrofolate in the chloroplast. 5,10-Methenyltetrahydrofolate 5-hydrolase (decyclizing) (reversible) (EC 3.5.4.9), encoded by ATJea_4G10690.
- H2O, water + NADPH + 0.448082 prot_standard → (6S)-6beta-Hydroxy-1,4,5,6-tetrahydronicotinamide-adenine dinucleotide phosphate in the chloroplast. spontaneous NADPH damaging; MNXR159750, no gene assigned.
- H2O, water + Adenosine 3',5'-bisphosphate + 0.448082 prot_standard → Adenosine 5-monophosphate + Orthophosphate in the chloroplast. adenosine-3',5'-bisphosphate 3'-phosphohydrolase (EC 3.1.3.7, 3.1.3.97), no gene assigned. Imported from aragem model, gpr from Uniprot
- Adenosine 5-monophosphate + 2 H+, proton + Sulfite + Thioredoxin disulfide + 0.448082 prot_standard → Adenosine 5-phosphosulfate + Thioredoxin in the chloroplast. AMP,sulfite:thioredoxin-disulfide oxidoreductase (adenosine-5'-phosphosulfate-forming) (EC 1.8.4.10), no gene assigned. Evidence and GPR from Uniprot or BRENDA
- Thiosulfate + Thioredoxin + O-Acetyl-L-serine + 0.0498755 prot_P47999 → Acetate + 2 H+, proton + Sulfite + Cysteine + Thioredoxin disulfide in the chloroplast. O3-acetyl-L-serine:thiosulfate 2-amino-2-carboxyethyltransferase (reducing, L-cysteine-forming); (EC 2.5.1.47), encoded by At2g43750.
- Acetate + 2 H+, proton + Sulfite + Cysteine + Thioredoxin disulfide + 0.00533231 prot_P47999 → Thiosulfate + Thioredoxin + O-Acetyl-L-serine in the chloroplast. O3-acetyl-L-serine:thiosulfate 2-amino-2-carboxyethyltransferase (reducing, L-cysteine-forming); (reversible) (EC 2.5.1.47), encoded by At2g43750.
- Thioredoxin + [Protein]-S-sulfanyl-L-cysteine + 0.448082 prot_standard → H+, proton + Thioredoxin disulfide + [Protein]-L-cysteine + Hydrosulfide in the chloroplast. R12690 (EC 2.8.1.2), no gene assigned. Evidence and GPR from Uniprot or BRENDA
- 3 H+, proton + [PR0101] Isopentenyl_diphosphate + Dimethylallyl_diphosphate + 0.448082 prot_standard → Diphosphate, Pyrophosphate + Neryl diphosphate in the chloroplast. dimethylallyl-diphosphate:isopentenyl-diphosphate dimethylallylcistransferase (EC 2.5.1.142, 2.5.1.28, 2.5.1.92), no gene assigned. Evidence and GPR from Uniprot or BRENDA
- Diphosphate, Pyrophosphate + all-trans-Octaprenyl diphosphate + 27.7594 prot_Q5M731 → [PR0101] Isopentenyl_diphosphate + all-trans-Heptaprenyl diphosphate in the chloroplast. rxn12008 (EC 2.5.1.-), encoded by At1g22940. Imported from aragem model, gpr from Uniprot
- [PR0101] Isopentenyl_diphosphate + all-trans-Hexaprenyl diphosphate + 34.2924 prot_Q5M731 → Diphosphate, Pyrophosphate + all-trans-Heptaprenyl diphosphate in the chloroplast. trans-hexaprenyltranstransferase (EC 2.5.1.-), encoded by At1g22940. Imported from aragem model, gpr from Uniprot
- Diphosphate, Pyrophosphate + all-trans-Octaprenyl diphosphate + 76.9609 prot_Q8S948 → [PR0101] Isopentenyl_diphosphate + all-trans-Heptaprenyl diphosphate in the chloroplast. rxn12008 (EC 2.5.1.-), encoded by At1g78510. Imported from aragem model, gpr from Uniprot
- [PR0101] Isopentenyl_diphosphate + all-trans-Hexaprenyl diphosphate + 80.4705 prot_Q8S948 → Diphosphate, Pyrophosphate + all-trans-Heptaprenyl diphosphate in the chloroplast. trans-hexaprenyltranstransferase (EC 2.5.1.-), encoded by At1g78510. Imported from aragem model, gpr from Uniprot
- Diphosphate, Pyrophosphate + all-trans-Octaprenyl diphosphate + 225.295 prot_Q9ZU77 → [PR0101] Isopentenyl_diphosphate + all-trans-Heptaprenyl diphosphate in the chloroplast. rxn12008 (EC 2.5.1.-), encoded by At2g18620. Imported from aragem model, gpr from Uniprot
- [PR0101] Isopentenyl_diphosphate + all-trans-Hexaprenyl diphosphate + 236.586 prot_Q9ZU77 → Diphosphate, Pyrophosphate + all-trans-Heptaprenyl diphosphate in the chloroplast. trans-hexaprenyltranstransferase (EC 2.5.1.-), encoded by At2g18620. Imported from aragem model, gpr from Uniprot
- Diphosphate, Pyrophosphate + all-trans-Octaprenyl diphosphate + 27.6895 prot_Q9LRR0 → [PR0101] Isopentenyl_diphosphate + all-trans-Heptaprenyl diphosphate in the chloroplast. rxn12008 (EC 2.5.1.-), encoded by At3g14510. Imported from aragem model, gpr from Uniprot
- [PR0101] Isopentenyl_diphosphate + all-trans-Hexaprenyl diphosphate + 28.9043 prot_Q9LRR0 → Diphosphate, Pyrophosphate + all-trans-Heptaprenyl diphosphate in the chloroplast. trans-hexaprenyltranstransferase (EC 2.5.1.-), encoded by At3g14510. Imported from aragem model, gpr from Uniprot
- Diphosphate, Pyrophosphate + all-trans-Octaprenyl diphosphate + 583.832 prot_Q9LUE1 → [PR0101] Isopentenyl_diphosphate + all-trans-Heptaprenyl diphosphate in the chloroplast. rxn12008 (EC 2.5.1.-), encoded by At3g14530. Imported from aragem model, gpr from Uniprot
- [PR0101] Isopentenyl_diphosphate + all-trans-Hexaprenyl diphosphate + 603.511 prot_Q9LUE1 → Diphosphate, Pyrophosphate + all-trans-Heptaprenyl diphosphate in the chloroplast. trans-hexaprenyltranstransferase (EC 2.5.1.-), encoded by At3g14530. Imported from aragem model, gpr from Uniprot
- Diphosphate, Pyrophosphate + all-trans-Octaprenyl diphosphate + 36.6633 prot_Q9LUD9 → [PR0101] Isopentenyl_diphosphate + all-trans-Heptaprenyl diphosphate in the chloroplast. rxn12008 (EC 2.5.1.-), encoded by At3g14550. Imported from aragem model, gpr from Uniprot
- [PR0101] Isopentenyl_diphosphate + all-trans-Hexaprenyl diphosphate + 38.5495 prot_Q9LUD9 → Diphosphate, Pyrophosphate + all-trans-Heptaprenyl diphosphate in the chloroplast. trans-hexaprenyltranstransferase (EC 2.5.1.-), encoded by At3g14550. Imported from aragem model, gpr from Uniprot
- Diphosphate, Pyrophosphate + all-trans-Octaprenyl diphosphate + 37.3429 prot_Q9LIA0 → [PR0101] Isopentenyl_diphosphate + all-trans-Heptaprenyl diphosphate in the chloroplast. rxn12008 (EC 2.5.1.-), encoded by At3g29430. Imported from aragem model, gpr from Uniprot
- [PR0101] Isopentenyl_diphosphate + all-trans-Hexaprenyl diphosphate + 39.4941 prot_Q9LIA0 → Diphosphate, Pyrophosphate + all-trans-Heptaprenyl diphosphate in the chloroplast. trans-hexaprenyltranstransferase (EC 2.5.1.-), encoded by At3g29430. Imported from aragem model, gpr from Uniprot
- Diphosphate, Pyrophosphate + all-trans-Octaprenyl diphosphate + 93.9666 prot_Q9LHR4 → [PR0101] Isopentenyl_diphosphate + all-trans-Heptaprenyl diphosphate in the chloroplast. rxn12008 (EC 2.5.1.-), encoded by At3g32040. Imported from aragem model, gpr from Uniprot
- [PR0101] Isopentenyl_diphosphate + all-trans-Hexaprenyl diphosphate + 98.4127 prot_Q9LHR4 → Diphosphate, Pyrophosphate + all-trans-Heptaprenyl diphosphate in the chloroplast. trans-hexaprenyltranstransferase (EC 2.5.1.-), encoded by At3g32040. Imported from aragem model, gpr from Uniprot
- Diphosphate, Pyrophosphate + all-trans-Octaprenyl diphosphate + 22.3278 prot_P34802 → [PR0101] Isopentenyl_diphosphate + all-trans-Heptaprenyl diphosphate in the chloroplast. rxn12008 (EC 2.5.1.-), encoded by At4g36810. Imported from aragem model, gpr from Uniprot
- [PR0101] Isopentenyl_diphosphate + all-trans-Hexaprenyl diphosphate + 23.8807 prot_P34802 → Diphosphate, Pyrophosphate + all-trans-Heptaprenyl diphosphate in the chloroplast. trans-hexaprenyltranstransferase (EC 2.5.1.-), encoded by At4g36810. Imported from aragem model, gpr from Uniprot
- Diphosphate, Pyrophosphate + 2-cis,6-cis-Farnesyl diphosphate + 0.448082 prot_standard → [PR0101] Isopentenyl_diphosphate + Neryl diphosphate in the chloroplast. (reversible) (EC 2.5.1.142, 2.5.1.92), no gene assigned.
- [PR0101] Isopentenyl_diphosphate + all-trans-Pentaprenyl diphosphate + 39.6107 prot_Q5M731 → Diphosphate, Pyrophosphate + all-trans-Hexaprenyl diphosphate in the chloroplast. PPTT (EC 2.5.1.-), encoded by At1g22940. Imported from aragem model, gpr from Uniprot
- Diphosphate, Pyrophosphate + Nerylneryl diphosphate + 0.448082 prot_standard → [PR0101] Isopentenyl_diphosphate + 2-cis,6-cis-Farnesyl diphosphate in the chloroplast. (reversible) (EC 2.5.1.142), no gene assigned.
- [PR0101] Isopentenyl_diphosphate + all-trans-Pentaprenyl diphosphate + 83.1799 prot_Q8S948 → Diphosphate, Pyrophosphate + all-trans-Hexaprenyl diphosphate in the chloroplast. PPTT (EC 2.5.1.-), encoded by At1g78510. Imported from aragem model, gpr from Uniprot
- [PR0101] Isopentenyl_diphosphate + all-trans-Pentaprenyl diphosphate + 244.955 prot_Q9ZU77 → Diphosphate, Pyrophosphate + all-trans-Hexaprenyl diphosphate in the chloroplast. PPTT (EC 2.5.1.-), encoded by At2g18620. Imported from aragem model, gpr from Uniprot
- [PR0101] Isopentenyl_diphosphate + all-trans-Pentaprenyl diphosphate + 29.8548 prot_Q9LRR0 → Diphosphate, Pyrophosphate + all-trans-Hexaprenyl diphosphate in the chloroplast. PPTT (EC 2.5.1.-), encoded by At3g14510. Imported from aragem model, gpr from Uniprot
- [PR0101] Isopentenyl_diphosphate + all-trans-Pentaprenyl diphosphate + 617.385 prot_Q9LUE1 → Diphosphate, Pyrophosphate + all-trans-Hexaprenyl diphosphate in the chloroplast. PPTT (EC 2.5.1.-), encoded by At3g14530. Imported from aragem model, gpr from Uniprot
- [PR0101] Isopentenyl_diphosphate + all-trans-Pentaprenyl diphosphate + 40.0223 prot_Q9LUD9 → Diphosphate, Pyrophosphate + all-trans-Hexaprenyl diphosphate in the chloroplast. PPTT (EC 2.5.1.-), encoded by At3g14550. Imported from aragem model, gpr from Uniprot
- [PR0101] Isopentenyl_diphosphate + all-trans-Pentaprenyl diphosphate + 41.1821 prot_Q9LIA0 → Diphosphate, Pyrophosphate + all-trans-Hexaprenyl diphosphate in the chloroplast. PPTT (EC 2.5.1.-), encoded by At3g29430. Imported from aragem model, gpr from Uniprot
- [PR0101] Isopentenyl_diphosphate + all-trans-Pentaprenyl diphosphate + 101.841 prot_Q9LHR4 → Diphosphate, Pyrophosphate + all-trans-Hexaprenyl diphosphate in the chloroplast. PPTT (EC 2.5.1.-), encoded by At3g32040. Imported from aragem model, gpr from Uniprot
- [PR0101] Isopentenyl_diphosphate + all-trans-Pentaprenyl diphosphate + 24.8043 prot_P34802 → Diphosphate, Pyrophosphate + all-trans-Hexaprenyl diphosphate in the chloroplast. PPTT (EC 2.5.1.-), encoded by At4g36810. Imported from aragem model, gpr from Uniprot
- [PR0101] Isopentenyl_diphosphate + all-trans-Octaprenyl diphosphate + 27.7594 prot_Q5M731 → Diphosphate, Pyrophosphate + all-trans-Nonaprenyl diphosphate in the chloroplast. (E)-octaprenyl-diphosphate:isopentenyl-diphosphate octaprenyltranstransferase (EC 2.5.1.-), encoded by At1g22940. Imported from aragem model, gpr from Uniprot
- [PR0101] Isopentenyl_diphosphate + all-trans-Octaprenyl diphosphate + 76.9609 prot_Q8S948 → Diphosphate, Pyrophosphate + all-trans-Nonaprenyl diphosphate in the chloroplast. (E)-octaprenyl-diphosphate:isopentenyl-diphosphate octaprenyltranstransferase (EC 2.5.1.-), encoded by At1g78510. Imported from aragem model, gpr from Uniprot
- [PR0101] Isopentenyl_diphosphate + all-trans-Octaprenyl diphosphate + 225.295 prot_Q9ZU77 → Diphosphate, Pyrophosphate + all-trans-Nonaprenyl diphosphate in the chloroplast. (E)-octaprenyl-diphosphate:isopentenyl-diphosphate octaprenyltranstransferase (EC 2.5.1.-), encoded by At2g18620. Imported from aragem model, gpr from Uniprot
- [PR0101] Isopentenyl_diphosphate + all-trans-Octaprenyl diphosphate + 27.6895 prot_Q9LRR0 → Diphosphate, Pyrophosphate + all-trans-Nonaprenyl diphosphate in the chloroplast. (E)-octaprenyl-diphosphate:isopentenyl-diphosphate octaprenyltranstransferase (EC 2.5.1.-), encoded by At3g14510. Imported from aragem model, gpr from Uniprot
- [PR0101] Isopentenyl_diphosphate + all-trans-Octaprenyl diphosphate + 583.832 prot_Q9LUE1 → Diphosphate, Pyrophosphate + all-trans-Nonaprenyl diphosphate in the chloroplast. (E)-octaprenyl-diphosphate:isopentenyl-diphosphate octaprenyltranstransferase (EC 2.5.1.-), encoded by At3g14530. Imported from aragem model, gpr from Uniprot
- [PR0101] Isopentenyl_diphosphate + all-trans-Octaprenyl diphosphate + 36.6633 prot_Q9LUD9 → Diphosphate, Pyrophosphate + all-trans-Nonaprenyl diphosphate in the chloroplast. (E)-octaprenyl-diphosphate:isopentenyl-diphosphate octaprenyltranstransferase (EC 2.5.1.-), encoded by At3g14550. Imported from aragem model, gpr from Uniprot
- [PR0101] Isopentenyl_diphosphate + all-trans-Octaprenyl diphosphate + 37.3429 prot_Q9LIA0 → Diphosphate, Pyrophosphate + all-trans-Nonaprenyl diphosphate in the chloroplast. (E)-octaprenyl-diphosphate:isopentenyl-diphosphate octaprenyltranstransferase (EC 2.5.1.-), encoded by At3g29430. Imported from aragem model, gpr from Uniprot
- [PR0101] Isopentenyl_diphosphate + all-trans-Octaprenyl diphosphate + 93.9666 prot_Q9LHR4 → Diphosphate, Pyrophosphate + all-trans-Nonaprenyl diphosphate in the chloroplast. (E)-octaprenyl-diphosphate:isopentenyl-diphosphate octaprenyltranstransferase (EC 2.5.1.-), encoded by At3g32040. Imported from aragem model, gpr from Uniprot
- [PR0101] Isopentenyl_diphosphate + all-trans-Octaprenyl diphosphate + 22.3278 prot_P34802 → Diphosphate, Pyrophosphate + all-trans-Nonaprenyl diphosphate in the chloroplast. (E)-octaprenyl-diphosphate:isopentenyl-diphosphate octaprenyltranstransferase (EC 2.5.1.-), encoded by At4g36810. Imported from aragem model, gpr from Uniprot
- [PR0101] Isopentenyl_diphosphate + Neryl diphosphate + 0.448082 prot_standard → Diphosphate, Pyrophosphate + 2-cis,6-cis-Farnesyl diphosphate in the chloroplast. R12638 (EC 2.5.1.142, 2.5.1.92), no gene assigned.
- [PR0101] Isopentenyl_diphosphate + 2-cis,6-cis-Farnesyl diphosphate + 0.448082 prot_standard → Diphosphate, Pyrophosphate + Nerylneryl diphosphate in the chloroplast. R12639 (EC 2.5.1.142), no gene assigned.
- [PR0101] Isopentenyl_diphosphate + all-trans-Heptaprenyl diphosphate + 36.0549 prot_Q5M731 → Diphosphate, Pyrophosphate + all-trans-Octaprenyl diphosphate in the chloroplast. (E)-heptaprenyl-diphosphate:isopentenyl-diphosphate heptaprenyltranstransferase, encoded by At1g22940.